v4.1.2 (Halion1/dFBA-Y.lipo): Fructose and mannose metabolism
Organism: Yarrowia lipolytica
19 reactions and 15 genes.

- D-fructose 1-phosphate <=> D-glyceraldehyde + dihydroxyacetone phosphate in the cytoplasm. D-fructose 1-phosphate D-glyceraldehyde-3-phosphate-lyase (EC 4.1.2.13), encoded by YALI0E26004g. KEGG R02568. Reaction included due to orthology and bidirectional BLAST with S. cerevisiae gene, added by getModelFromHomology
- D-fructose 1,6-bisphosphate <=> dihydroxyacetone phosphate + glyceraldehyde 3-phosphate in the cytoplasm. fructose-bisphosphate aldolase (EC 4.1.2.13), encoded by YALI0E26004g. PMID 8435847. Reaction included due to orthology and bidirectional BLAST with S. cerevisiae gene, added by getModelFromHomology
- sedoheptulose 1,7-bisphosphate <=> D-erythrose 4-phosphate + dihydroxyacetone phosphate in the cytoplasm. sedoheptulose 1,7-bisphosphate D-glyceraldehyde-3-phosphate-lyase (EC 4.1.2.13), encoded by YALI0E26004g. KEGG R01829. Reaction included due to orthology and bidirectional BLAST with S. cerevisiae gene, added by getModelFromHomology
- dihydroxyacetone phosphate <=> glyceraldehyde 3-phosphate in the cytoplasm. triose-phosphate isomerase (EC 5.3.1.1), encoded by YALI0F05214g. PMID 6759603. Reaction included due to orthology and bidirectional BLAST with S. cerevisiae gene, added by getModelFromHomology
- D-glucitol + NAD => D-fructose + H+ + NADH in the cytoplasm. D-sorbitol dehydrogenase (D-fructose producing) (EC 1.1.1.14), encoded by YALI0E12463g. KEGG R00875. Reaction included due to orthology and bidirectional BLAST with S. cerevisiae gene, added by getModelFromHomology
- ATP + D-fructose => ADP + D-fructose 6-phosphate + H+ in the cytoplasm. hexokinase (D-fructose:ATP) (EC 2.7.1.1), encoded by YALI0B22308g. KEGG R00760. Reaction included due to bidirectional BLAST with S. cerevisiae gene, added by getModelFromHomology
- ATP + D-fructose 6-phosphate => ADP + beta-D-fructose 2,6-bisphosphate + H+ in the cytoplasm. 6-phosphofructo-2-kinase (EC 2.7.1.105), encoded by YALI0F27885g. Reaction included due to orthology and bidirectional BLAST with S. cerevisiae gene, added by getModelFromHomology
- beta-D-fructose 2,6-bisphosphate + H2O => D-fructose 6-phosphate + phosphate in the cytoplasm. fructose-2,6-bisphosphate 2-phosphatase (EC 3.1.3.46), encoded by YALI0E17633g. KEGG R00763. Reaction included due to orthology and bidirectional BLAST with S. cerevisiae gene, added by getModelFromHomology
- D-mannose 6-phosphate <=> D-fructose 6-phosphate in the cytoplasm. mannose-6-phosphate isomerase (EC 5.3.1.8), encoded by YALI0B18348g. KEGG R00772. Reaction included due to orthology and bidirectional BLAST with S. cerevisiae gene, added by getModelFromHomology
- ATP + D-fructose 6-phosphate => ADP + D-fructose 1,6-bisphosphate + H+ in the cytoplasm. phosphofructokinase (EC 2.7.1.11), encoded by YALI0D16357g and YALI0D16357g. PMID 3007939. KEGG R00756. Reaction included due to bidirectional BLAST with S. cerevisiae gene, added by getModelFromHomology
- D-fructose 1,6-bisphosphate + H2O => D-fructose 6-phosphate + phosphate in the cytoplasm. fructose-bisphosphatase (EC 3.1.3.11), encoded by YALI0A15972g. KEGG R00762. Reaction included due to orthology and bidirectional BLAST with S. cerevisiae gene, added by getModelFromHomology
- NADP(+) + D-mannitol <=> D-fructose + H+ + NADPH in the cytoplasm. mannitol dehydrogenase (EC 1.1.1.138), encoded by YALI0B16192g. Reaction curated by previous model reconstruction (iNL895, iYL619_PCP, etc.)
- ATP + glycerone => ADP + dihydroxyacetone phosphate + H+ in the cytoplasm. dihydroxyacetone kinase (EC 2.7.1.28, 2.7.1.29), encoded by YALI0E20691g or YALI0F09273g. KEGG R01011. Reaction included due to bidirectional BLAST with S. cerevisiae gene, added by getModelFromHomology
- ATP + D-glucose => ADP + D-glucose 6-phosphate + H+ in the cytoplasm. hexokinase (D-glucose:ATP) (EC 2.7.1.1, 2.7.1.2), encoded by YALI0B22308g or YALI0E15488g. PMID 6394965. KEGG R00299. Reaction included due to bidirectional BLAST with S. cerevisiae gene, added by getModelFromHomology
- ATP + D-mannose => ADP + D-mannose 6-phosphate + H+ in the cytoplasm. hexokinase (D-mannose:ATP) (EC 2.7.1.1), encoded by YALI0B22308g. KEGG R01326. Reaction included due to bidirectional BLAST with S. cerevisiae gene, added by getModelFromHomology
- D-mannose 1-phosphate <=> D-mannose 6-phosphate in the cytoplasm. phosphomannomutase (EC 5.4.2.8), encoded by YALI0D13112g. KEGG R01818. Reaction included due to bidirectional BLAST with S. cerevisiae gene, added by getModelFromHomology
- L-glucitol + NAD => H+ + L-sorbose + NADH in the cytoplasm. L-sorbitol dehydrogenase (L-sorbose-producing) (EC 1.1.1.14), encoded by YALI0E12463g. Reaction included due to orthology and bidirectional BLAST with S. cerevisiae gene, added by getModelFromHomology
- D-mannose 1-phosphate + GTP + H+ => diphosphate + GDP-alpha-D-mannose in the cytoplasm. mannose-1-phosphate guanylyltransferase (EC 2.7.7.13), encoded by YALI0C06490g. KEGG R00885. Reaction included due to orthology and bidirectional BLAST with S. cerevisiae gene, added by getModelFromHomology
- ATP + sedoheptulose 7-phosphate => ADP + H+ + sedoheptulose 1,7-bisphosphate in the cytoplasm. phosphofructokinase (s7p) (EC 2.7.1.11), encoded by YALI0D16357g and YALI0D16357g. KEGG R01843. Reaction included due to bidirectional BLAST with S. cerevisiae gene, added by getModelFromHomology

Genes: YALI0F27885g, YALI0E26004g, YALI0E12463g, YALI0E20691g, YALI0F09273g, YALI0E17633g, YALI0A15972g, YALI0B22308g, YALI0E15488g, YALI0C06490g, YALI0B18348g, YALI0D16357g, YALI0D13112g, YALI0F05214g, YALI0B16192g